One subsystem of 1496.16375.PATRIC.KEGGprot.bhi (csbl/cdifficile_diet_interactions), a genome-scale metabolic model of an organism or community that the file does not name: 8 reactions and 27 genes.
The model file names no subsystems; reactions are grouped by the subsystem or pathway that their identifiers have in BiGG, VMH, KEGG or MetaCyc, so a group may be only a fragment of its pathway.
Identifiers like chy:CHY_0560 are KEGG genes, often of other species, which seem to stand in for this genome's matching genes.

reaction | equation | compartment | EC | gene rule | PMID
Hydrogen selenide:NADP+ oxidoreductase | Selenite + 3 NADPH + 4 H+ <=> Selenide + 3 H2O + 3 NADP | cytosol | 1.8.1.-, 1.8.1.9 | chy:CHY_0560 or mkr:MKOR_10210 or cdf:CD630_23560 or mcht:MCHIJ_41150 or pdc:CDIF630_01876 or cdf:CD630_21170 | -
Selenide,Water Dikinase | H2O + ATP + Selenide <=> Phosphate + AMP + H+ + Selenophosphate | cytosol | 2.7.9.3 | cdf:CD630_24960 | -
Selenocysteine synthase | Selenophosphate + L-Seryl-tRNA(Sec) <=> L-Selenocysteinyl-tRNA(Sec) + Phosphate + 2 H+ | cytosol | 2.9.1.1 | pdc:CDIF630_02742 or yfr:AW19_2793 | -
methaneselenol:NADP+ oxidoreductase | Methylselenic acid + 2 NADPH + 3 H+ <=> Methaneselenol + 2 H2O + 2 NADP | cytosol | 1.8.1.9 | chy:CHY_0560 or mkr:MKOR_10210 or cdf:CD630_23560 or mcht:MCHIJ_41150 or pdc:CDIF630_01876 or cdf:CD630_21170 | -
Selenomethionine methanethiol-lyase (deaminating) | Selenomethionine + H2O <=> Methaneselenol + NH3 + 2-Oxobutyrate | cytosol | 4.4.1.1, 4.4.1.11 | cdf:CD630_35770 or cbi:CLJ_B0032 | -
ATP:selenate adenylyltransferase | Selenate + ATP <=> PPi + Adenylylselenate | cytosol | 2.7.7.4 | dvn:HQ394_03370 or cace:CACET_c13400 or siw:GH266_22410 or azz:DEW08_13305 or rpd:RPD_1153 or age:AA314_06455 or ebi:EbC_35320 | -
Selenocystathionine L-homocysteine-lyase (deaminating) | Selenocystathionine + H2O <=> NH3 + Pyruvate + Selenohomocysteine | cytosol | 4.4.1.8 | cdc:CD196_1806 or fmo:C4N19_07470 or cdf:CD630_34410 or cdf:CD630_24840 or cdf:CD630_27330 or fpe:Ferpe_0257 or cdf:CD630_26960 | -
5-methyltetrahydropteroyltri-L-glutamate:L-selenohomocysteine Se-methyltransferase | 5-Methyltetrahydropteroyltri-L-glutamate + Selenohomocysteine <=> Tetrahydropteroyltri-L-glutamate + Selenomethionine | cytosol | 2.1.1.13, 2.1.1.14 | cdf:CD630_35960 or eel:EUBELI_01383 | -

Subsystem: Selenocompound metabolism